One subsystem of AGORA2 Enterococcus faecalis UAA769, a genome-scale metabolic model of Enterococcus faecalis UAA769, version 2.01: 174 reactions and 177 genes (part 2 of 2).

82. Glycyl-L-phenylalanine transport via ABC system
   ATP [cytosol] + Glycylphenylalanine [extracellular space] + H2O [cytosol] => ADP [cytosol] + Glycylphenylalanine [cytosol] + H+ [cytosol] + phosphate [cytosol]
   Genes: (SC7_RS05345 or SC7_RS07195) or (SC7_RS05355 or SC7_RS07185) or (SC7_RS07190 or SC7_RS05340) or (SC7_RS07170 or SC7_RS16620 or SC7_RS08450 or SC7_RS05445 or SC7_RS11705 or SC7_RS10355 or SC7_RS05360 or SC7_RS05600 or SC7_RS06730 or SC7_RS17430 or SC7_RS15510)

83. Glycyl-L-proline transport via ABC system
   ATP [cytosol] + Glycylproline [extracellular space] + H2O [cytosol] => ADP [cytosol] + Glycylproline [cytosol] + H+ [cytosol] + phosphate [cytosol]
   Genes: (SC7_RS07195 or SC7_RS05345) or (SC7_RS05355 or SC7_RS07185) or (SC7_RS05340 or SC7_RS07190) or (SC7_RS05360 or SC7_RS10355 or SC7_RS15510 or SC7_RS17430 or SC7_RS05600 or SC7_RS06730 or SC7_RS16620 or SC7_RS07170 or SC7_RS11705 or SC7_RS08450 or SC7_RS05445)

84. Glycyl-L-tyrosine transport via ABC system
   ATP [cytosol] + Glycyl-L-tyrosine [extracellular space] + H2O [cytosol] => ADP [cytosol] + Glycyl-L-tyrosine [cytosol] + H+ [cytosol] + phosphate [cytosol]
   Genes: (SC7_RS05345 or SC7_RS07195) or (SC7_RS05355 or SC7_RS07185) or (SC7_RS07190 or SC7_RS05340) or (SC7_RS05360 or SC7_RS10355 or SC7_RS15510 or SC7_RS05600 or SC7_RS06730 or SC7_RS17430 or SC7_RS16620 or SC7_RS07170 or SC7_RS08450 or SC7_RS05445 or SC7_RS11705)

85. Glycine Reversible Transport via Proton Symport
   Glycine [extracellular space] + H+ [extracellular space] <=> Glycine [cytosol] + H+ [cytosol]
   Genes: 1157369.3.1307_7.peg

86. guanine transport in via proton symport
   Guanine [extracellular space] + H+ [extracellular space] => Guanine [cytosol] + H+ [cytosol]

87. H2O Transport via Diffusion
   H2O [extracellular space] <=> H2O [cytosol]

88. Heme transport via ABC system, EC 3.6.3.41
   ATP [cytosol] + H2O [cytosol] + Protoheme [extracellular space] => ADP [cytosol] + H+ [cytosol] + Protoheme [cytosol] + phosphate [cytosol]

89. Mercury (Hg+2) ABC transporter
   ATP [cytosol] + H2O [cytosol] + Hg2+ [cytosol] => ADP [cytosol] + H+ [cytosol] + Hg2+ [extracellular space] + phosphate [cytosol]
   Genes: SC7_RS10145 or SC7_RS07020 or SC7_RS14765 or SC7_RS06500

90. L-histidine reversible transport via proton symport
   H+ [extracellular space] + L-histidine [extracellular space] <=> H+ [cytosol] + L-histidine [cytosol]

91. Hydroxymethylpyrimidine transport via ABC
   4-Amino-5-hydroxymethyl-2-methylpyrimidine [extracellular space] + ATP [cytosol] + H2O [cytosol] => 4-Amino-5-hydroxymethyl-2-methylpyrimidine [cytosol] + ADP [cytosol] + H+ [cytosol] + phosphate [cytosol]
   Genes: 1157369.3.2708_29.peg or 1157369.3.2709_26.peg

92. Hypoxanthine Transport
   Hypoxanthine [extracellular space] <=> Hypoxanthine [cytosol]
   Genes: SC7_RS18440 or SC7_RS16110

93. L-isoleucine reversible transport via proton symport
   H+ [extracellular space] + L-isoleucine [extracellular space] <=> H+ [cytosol] + L-isoleucine [cytosol]
   Genes: SC7_RS18160

94. Lactulose transport via proton symport
   H+ [extracellular space] + Lactulose [extracellular space] <=> H+ [cytosol] + Lactulose [cytosol]

95. lactose transport via ABC system (import)
   ATP [cytosol] + H2O [cytosol] + Lactose [extracellular space] => ADP [cytosol] + H+ [cytosol] + Lactose [cytosol] + phosphate [cytosol]

96. L-leucine reversible transport via proton symport
   H+ [extracellular space] + L-leucine [extracellular space] <=> H+ [cytosol] + L-leucine [cytosol]
   Genes: SC7_RS18160

97. L-lysine reversible transport via proton symport
   H+ [extracellular space] + L-lysine [extracellular space] <=> H+ [cytosol] + L-lysine [cytosol]
   Genes: 1157369.3.268_28.peg or 1157369.3.269_27.peg

98. L-Lactate Reversible Transport via Proton Symport
   H+ [extracellular space] + L-lactate [extracellular space] <=> H+ [cytosol] + L-lactate [cytosol]

99. maltohexaose transport via ABC system
   ATP [cytosol] + H2O [cytosol] + Maltohexaose [extracellular space] => ADP [cytosol] + H+ [cytosol] + Maltohexaose [cytosol] + phosphate [cytosol]
   Genes: SC7_RS09875 or SC7_RS09870 or SC7_RS09880

100. Maltotriose transport via ABC system, EC 3.6.3
   ATP [cytosol] + H2O [cytosol] + maltotriose [extracellular space] => ADP [cytosol] + H+ [cytosol] + maltotriose [cytosol] + phosphate [cytosol]
   Genes: SC7_RS09880 and unknown gene and SC7_RS09870 and SC7_RS09875

101. maltose transport via ABC system, EC 3.6.3.19
   ATP [cytosol] + H2O [cytosol] + Maltose [extracellular space] => ADP [cytosol] + H+ [cytosol] + Maltose [cytosol] + phosphate [cytosol]
   Genes: (SC7_RS13625 and SC7_RS13620 and SC7_RS13615) or SC7_RS07325 or (SC7_RS09880 and SC7_RS09870 and SC7_RS09875)

102. maltose transport via PEP:Pyr PTS
   Maltose [extracellular space] + Phosphoenolpyruvate [cytosol] => Maltose 6-phosphate [cytosol] + Pyruvate [cytosol]
   Genes: (SC7_RS17280 or SC7_RS07420) and unknown gene and SC7_RS06275 and (SC7_RS07420 or SC7_RS17280)

103. L-malate reversible transport via proton symport
   H+ [extracellular space] + L-malate [extracellular space] <=> H+ [cytosol] + L-malate [cytosol]

104. mannose transport via ABC transporter
   ATP [cytosol] + H2O [cytosol] + D-Mannose [extracellular space] => ADP [cytosol] + H+ [cytosol] + D-Mannose [cytosol] + phosphate [cytosol]

105. D-mannose transport via PEP:Pyr PTS
   D-Mannose [extracellular space] + Phosphoenolpyruvate [cytosol] => D-Mannose 6-phosphate [cytosol] + Pyruvate [cytosol]
   Genes: (SC7_RS17255 or SC7_RS04855 or SC7_RS12340) or ((SC7_RS17250 or SC7_RS04860 or SC7_RS12345) and (SC7_RS17245 or SC7_RS17240 or SC7_RS04305 or SC7_RS19130 or SC7_RS12350) and SC7_RS06275 and unknown gene and (SC7_RS17245 or SC7_RS12355))

106. L-methionyl-L-alanine transport via ABC system
   ATP [cytosol] + H2O [cytosol] + L-methionyl-L-alanine [extracellular space] => ADP [cytosol] + H+ [cytosol] + L-methionyl-L-alanine [cytosol] + phosphate [cytosol]
   Genes: (SC7_RS05345 or SC7_RS07195) or (SC7_RS07185 or SC7_RS05355) or (SC7_RS05340 or SC7_RS07190) or (SC7_RS05360 or SC7_RS10355 or SC7_RS05600 or SC7_RS17430 or SC7_RS06730 or SC7_RS15510 or SC7_RS07170 or SC7_RS16620 or SC7_RS11705 or SC7_RS08450 or SC7_RS05445)

107. D-methionine transport via ABC system
   ATP [cytosol] + H2O [cytosol] + D-Methionine [extracellular space] => ADP [cytosol] + H+ [cytosol] + D-Methionine [cytosol] + phosphate [cytosol]
   Genes: (SC7_RS14335 or SC7_RS12950 or SC7_RS04930) and (SC7_RS12955 or SC7_RS14340) and unknown gene

108. L-methionine S-oxide transport via ABC system
   ATP [cytosol] + H2O [cytosol] + L-Methionine Sulfoxide [extracellular space] => ADP [cytosol] + H+ [cytosol] + L-Methionine Sulfoxide [cytosol] + phosphate [cytosol]
   Genes: unknown gene and (SC7_RS12955 or SC7_RS14340) and (SC7_RS04930 or SC7_RS14335 or SC7_RS12950)

109. L-methionine R-oxide transport via ABC system
   ATP [cytosol] + H2O [cytosol] + L-methionine-R-sulfoxide [extracellular space] => ADP [cytosol] + H+ [cytosol] + L-methionine-R-sulfoxide [cytosol] + phosphate [cytosol]
   Genes: unknown gene and (SC7_RS12950 or SC7_RS14335 or SC7_RS04930) and (SC7_RS12955 or SC7_RS14340)

110. L-methionine transport via ABC system
   ATP [cytosol] + H2O [cytosol] + L-methionine [extracellular space] => ADP [cytosol] + H+ [cytosol] + L-methionine [cytosol] + phosphate [cytosol]
   Genes: 1157369.3.1304_23.peg or 1157369.3.2151_25.peg or 1157369.3.2160_28.peg or 1157369.3.2161_27.peg or 1157369.3.2162_26.peg or 1157369.3.518_23.peg or 1157369.3.519_24.peg or 1157369.3.520_25.peg

111. Menaquinone Secretion/ Uptake (Menaquinone 8)
   Menaquinone 8 [cytosol] <=> Menaquinone 8 [extracellular space]

112. mannitol transport via PEP:Pyr PTS
   D-Mannitol [extracellular space] + Phosphoenolpyruvate [cytosol] => D-Mannitol 1-phosphate [cytosol] + Pyruvate [cytosol]
   Genes: (SC7_RS04115 or SC7_RS04135) and (SC7_RS04125 or SC7_RS04140) and (SC7_RS04115 or SC7_RS04135) and SC7_RS06275 and unknown gene

113. manganese transport via ABC system, EC 3.6.3.35
   ATP [cytosol] + H2O [cytosol] + Mn2+ [extracellular space] => ADP [cytosol] + H+ [cytosol] + Mn2+ [cytosol] + phosphate [cytosol]
   Genes: SC7_RS12925 and SC7_RS12930 and SC7_RS12920 and unknown gene

114. manganese transport in via proton symport
   H+ [extracellular space] + Mn2+ [extracellular space] => H+ [cytosol] + Mn2+ [cytosol]
   Genes: SC7_RS08435 or SC7_RS12115

115. Menaquinone 7 secretion
   Menaquinone 7 [cytosol] => Menaquinone 7 [extracellular space]

116. Transport of Thf, Extracellular
   5-Methyltetrahydrofolate [cytosol] => 5-Methyltetrahydrofolate [extracellular space]

117. Nicotinic acid transport in via ABC transporter
   ATP [cytosol] + H2O [cytosol] + Nicotinate [extracellular space] => ADP [cytosol] + H+ [cytosol] + Nicotinate [cytosol] + phosphate [cytosol]
   Genes: 1157369.3.1011.peg

118. Sodium Proton Antiporter (H:Na Is 1:1)
   H+ [extracellular space] + Sodium [cytosol] <=> H+ [cytosol] + Sodium [extracellular space]
   Genes: (SC7_RS10670 or SC7_RS03855) or ((SC7_RS10670 or SC7_RS03855) and unknown gene)

119. Transport of Ammonium ion, EC 3.2.1.18
   Ammonium [extracellular space] <=> Ammonium [cytosol]

120. NMN permease
   NMN [extracellular space] => NMN [cytosol]
   Genes: 1157369.3.816_8.peg

121. O2 transport in via diffusion
   O2 [extracellular space] => O2 [cytosol]

122. Lead (Pb+2) ABC transporter
   ATP [cytosol] + H2O [cytosol] + Lead [cytosol] => ADP [cytosol] + H+ [cytosol] + Lead [extracellular space] + phosphate [cytosol]
   Genes: SC7_RS07020 or SC7_RS10145 or SC7_RS06500 or SC7_RS14765

123. phosphate transport via ABC system, EC 3.6.3.27
   ATP [cytosol] + H2O [cytosol] + phosphate [extracellular space] => ADP [cytosol] + H+ [cytosol] + 2 phosphate [cytosol]
   Genes: (SC7_RS11280 or SC7_RS11555) and SC7_RS11550 and SC7_RS11545 and (SC7_RS11540 or SC7_RS11535)

124. Transport of Orthophosphate, EC 3.2.1.18
   H+ [extracellular space] + phosphate [extracellular space] <=> H+ [cytosol] + phosphate [cytosol]
   Genes: SC7_RS14140

125. Pantothenate transport via ECF transporter
   ATP [cytosol] + H2O [cytosol] + (R)-Pantothenate [extracellular space] => ADP [cytosol] + H+ [cytosol] + phosphate [cytosol] + (R)-Pantothenate [cytosol]

126. Diphosphate export via proton symport
   H+ [cytosol] + Diphosphate [cytosol] => H+ [extracellular space] + Diphosphate [extracellular space]
   Genes: SC7_RS14140

127. L-proline transport via ABC system
   ATP [cytosol] + H2O [cytosol] + L-proline [extracellular space] => ADP [cytosol] + H+ [cytosol] + phosphate [cytosol] + L-proline [cytosol]
   Genes: SC7_RS06095 or SC7_RS06100

128. Putrescine-ABC transport, EC 3.6.3.31
   ATP [cytosol] + H2O [cytosol] + Putrescine [extracellular space] => ADP [cytosol] + H+ [cytosol] + phosphate [cytosol] + Putrescine [cytosol]
   Genes: unknown gene and (SC7_RS14880 or SC7_RS09190) and (SC7_RS14875 or SC7_RS09200) and (SC7_RS09185 or SC7_RS14885) and unknown genes and (SC7_RS14890 or SC7_RS09195)

129. Pyridoxamine transport via ECF transporter
   ATP [cytosol] + H2O [cytosol] + Pyridoxamine [extracellular space] => ADP [cytosol] + H+ [cytosol] + phosphate [cytosol] + Pyridoxamine [cytosol]

130. Pyridoxine transport via ECF transporter
   ATP [cytosol] + H2O [cytosol] + Pyridoxine [extracellular space] => ADP [cytosol] + H+ [cytosol] + phosphate [cytosol] + Pyridoxine [cytosol]

131. Pyridoxal transport via ECF transporter
   ATP [cytosol] + H2O [cytosol] + Pyridoxal [extracellular space] => ADP [cytosol] + H+ [cytosol] + phosphate [cytosol] + Pyridoxal [cytosol]

132. Ubiquinone-8 uptake via ABC transporter
   ATP [cytosol] + H2O [cytosol] + Ubiquinone-8 [extracellular space] => ADP [cytosol] + H+ [cytosol] + phosphate [cytosol] + Ubiquinone-8 [cytosol]

133. beta-glucuronidase reaction product export R406
   R406 [cytosol] => R406 [extracellular space]

134. R788 (Fostamatinib) transport in via proton symport
   H+ [extracellular space] + R788 (Fostamatinib) [extracellular space] => H+ [cytosol] + R788 (Fostamatinib) [cytosol]

135. riboflavin transport in via proton symport
   H+ [extracellular space] + Riboflavin [extracellular space] => H+ [cytosol] + Riboflavin [cytosol]
   Genes: SC7_RS10510

136. Postulated Transport Reaction
   Riboflavin [extracellular space] <=> Riboflavin [cytosol]
   Genes: 1157369.3.1574.peg

137. Riboflavin Transport (ATP Dependent)
   ATP [cytosol] + H2O [cytosol] + Riboflavin [extracellular space] => ADP [cytosol] + H+ [cytosol] + phosphate [cytosol] + Riboflavin [cytosol]
   Genes: 1157369.3.1674.peg

138. salicin transport via PEP:Pyr PTS
   Phosphoenolpyruvate [cytosol] + Salicin [extracellular space] => Pyruvate [cytosol] + Salicin 6-phosphate [cytosol]
   Genes: (SC7_RS10820 or SC7_RS14645 or SC7_RS03735) and (SC7_RS14645 or SC7_RS10820 or SC7_RS03735) and SC7_RS06275 and unknown gene and (SC7_RS14645 or SC7_RS10820 or SC7_RS03735)

139. D sorbitol transport via PEPPyr PTS
   Phosphoenolpyruvate [cytosol] + D-glucitol [extracellular space] => Pyruvate [cytosol] + D-Sorbitol 6-phosphate [cytosol]
   Genes: SC7_RS16940 and SC7_RS16935 and SC7_RS06275 and unknown gene and SC7_RS16930

140. L-serine reversible transport via proton symport
   H+ [extracellular space] + L-serine [extracellular space] <=> H+ [cytosol] + L-serine [cytosol]

141. sulfate transport in via proton symport
   H+ [extracellular space] + sulfate [extracellular space] <=> H+ [cytosol] + sulfate [cytosol]
   Genes: SC7_RS07240 or SC7_RS05760

142. spermidine transport via ABC system, EC 3.6.3.31
   ATP [cytosol] + H2O [cytosol] + Spermidine [extracellular space] => ADP [cytosol] + H+ [cytosol] + phosphate [cytosol] + Spermidine [cytosol]
   Genes: (SC7_RS09195 or SC7_RS14890) and unknown genes and (SC7_RS14880 or SC7_RS09190) and (SC7_RS09200 or SC7_RS14875) and (SC7_RS09185 or SC7_RS14885)

143. succinate transport via proton symport
   H+ [extracellular space] + Succinate [extracellular space] <=> H+ [cytosol] + Succinate [cytosol]

144. sucrose transport via PEP:Pyr PTS, EC 2.7.1.69
   Phosphoenolpyruvate [cytosol] + Sucrose [extracellular space] => Pyruvate [cytosol] + Sucrose 6-phosphate [cytosol]
   Genes: (SC7_RS10790 or SC7_RS14105) and SC7_RS06275 and (SC7_RS14105 or SC7_RS10790) and unknown gene

145. Tetrahydrofolate secretion
   5,6,7,8-Tetrahydrofolate [cytosol] => 5,6,7,8-Tetrahydrofolate [extracellular space]

146. thiamine transport via ABC system
   ATP [cytosol] + H2O [cytosol] + Thiamin [extracellular space] => ADP [cytosol] + H+ [cytosol] + phosphate [cytosol] + Thiamin [cytosol]
   Genes: 1157369.3.652.peg

147. Thiamine Transport in via Proton Antiport
   H+ [cytosol] + Thiamin [extracellular space] <=> H+ [extracellular space] + Thiamin [cytosol]
   Genes: SC7_RS04630

148. L-threonine reversible transport via proton symport
   H+ [extracellular space] + L-threonine [extracellular space] <=> H+ [cytosol] + L-threonine [cytosol]

149. Trimethylamine N-oxide transport via proton symport, reversible
   H+ [extracellular space] + Trimethylamine N-oxide [extracellular space] <=> H+ [cytosol] + Trimethylamine N-oxide [cytosol]

150. Trimethylamine transport via proton symport, reversible
   H+ [extracellular space] + trimethylamine [extracellular space] <=> H+ [cytosol] + trimethylamine [cytosol]

151. trehalose transport via PEP:Pyr PTS, EC 2.7.1.69
   Phosphoenolpyruvate [cytosol] + Trehalose [extracellular space] => Pyruvate [cytosol] + alpha,alpha-Trehalose 6-phosphate [cytosol]
   Genes: SC7_RS13575 and SC7_RS06275 and SC7_RS13575 and unknown gene

152. L-tryptophan reversible transport via proton symport
   H+ [extracellular space] + L-tryptophan [extracellular space] <=> H+ [cytosol] + L-tryptophan [cytosol]

153. Tyramine transport in via proton symport reversible
   H+ [extracellular space] + Tyramine [extracellular space] <=> H+ [cytosol] + Tyramine [cytosol]

154. L-tyrosine reversible transport via proton symport
   H+ [extracellular space] + L-tyrosine [extracellular space] <=> H+ [cytosol] + L-tyrosine [cytosol]
   Genes: 1157369.3.717.peg

155. uracil transport in via proton symport
   H+ [extracellular space] + uracil [extracellular space] => H+ [cytosol] + uracil [cytosol]
   Genes: SC7_RS04630 or SC7_RS11355

156. L-valine reversible transport via proton symport
   H+ [extracellular space] + L-valine [extracellular space] <=> H+ [cytosol] + L-valine [cytosol]
   Genes: SC7_RS18160

157. xanthine transport in via proton symport
   H+ [extracellular space] + Xanthine [extracellular space] => H+ [cytosol] + Xanthine [cytosol]
   Genes: 1157369.3.2320.peg

158. zinc transport via ABC system, EC 3.6.3.5
   ATP [cytosol] + H2O [cytosol] + Zinc [extracellular space] => ADP [cytosol] + H+ [cytosol] + phosphate [cytosol] + Zinc [cytosol]
   Genes: SC7_RS17400 and SC7_RS17410 and (SC7_RS17405 or SC7_RS06615)

159. Major Facilitator (Mfs) Tcdb:2.A.18.6.3
   L-glutamate [extracellular space] + Sodium [extracellular space] => L-glutamate [cytosol] + Sodium [cytosol]
   Genes: SC7_RS04020

160. Major Facilitator(MFS) TCDB:2.A.1.14.6
   Chloride [extracellular space] <=> Chloride [cytosol]
   Genes: SC7_RS05735

161. 7-Aminoclonazepam transport, reversible, hypothetical reaction
   7-Aminoclonazepam [extracellular space] <=> 7-Aminoclonazepam [cytosol]

162. 7-Amino Nitrozepam transport, reversible, hypothetical reaction
   7-Amino Nitrozepam [extracellular space] <=> 7-Amino Nitrozepam [cytosol]

163. Chloramphenicol transport, reversible, hypothetical reaction
   Chloramphenicol [extracellular space] <=> Chloramphenicol [cytosol]

164. Clonazepam transport, reversible, hypothetical reaction
   Clonazepam [extracellular space] <=> Clonazepam [cytosol]

165. Nitrosochloramphenicol transport, reversible, hypothetical reaction
   Nitrosochloramphenicol [extracellular space] <=> Nitrosochloramphenicol [cytosol]

166. Nitrazepam transport, reversible, hypothetical reaction
   Nitrazepam, Benzalin, Neozepam [extracellular space] <=> Nitrazepam, Benzalin, Neozepam [cytosol]

167. Copper transport via ABC system, EC 3.6.3.4
   ATP [cytosol] + Cu2+ [extracellular space] + H2O [cytosol] => ADP [cytosol] + Cu2+ [cytosol] + H+ [cytosol] + phosphate [cytosol]
   Genes: SC7_RS03865 or SC7_RS10145 or SC7_RS07020 or SC7_RS06500 or SC7_RS14765

168. Copper export via ATPase, EC 3.6.3, 3.6.3.4
   ATP [cytosol] + Cu2+ [cytosol] + H2O [cytosol] => ADP [cytosol] + Cu2+ [extracellular space] + H+ [cytosol] + phosphate [cytosol]
   Genes: SC7_RS10145 or SC7_RS03865 or SC7_RS07020 or SC7_RS14765 or SC7_RS06500

169. potassium transport via uniport reversible (facilitated diffusion)
   potassium [extracellular space] <=> potassium [cytosol]

170. potassium proton antiporter irreversible
   H+ [extracellular space] + potassium [cytosol] => H+ [cytosol] + potassium [extracellular space]
   Genes: SC7_RS03850 or SC7_RS15980

171. magnesium transport via ABC system, EC 3.6.3.2
   ATP [cytosol] + H2O [cytosol] + magnesium [extracellular space] => ADP [cytosol] + H+ [cytosol] + magnesium [cytosol] + phosphate [cytosol]

172. magnesium transport in/out via permease (no H+)
   magnesium [cytosol] <=> magnesium [extracellular space]
   Genes: SC7_RS07885

173. D-ribose transport out via ABC system
   ATP [cytosol] + H2O [cytosol] + D-ribose [cytosol] => ADP [cytosol] + H+ [cytosol] + phosphate [cytosol] + D-ribose [extracellular space]
   Genes: unknown genes and SC7_RS16135 and unknown gene

174. D-ribose transport via ABC system, EC 3.6.3.17
   ATP [cytosol] + H2O [cytosol] + D-ribose [extracellular space] => ADP [cytosol] + H+ [cytosol] + phosphate [cytosol] + D-ribose [cytosol]
   Genes: unknown genes and SC7_RS16135 and unknown gene) or SC7_RS16130

Subsystem: Transport, extracellular